beta-Alanine Metabolism (SMP0452629)

Organism: Raoultella planticola ATCC 33531
Category: Metabolite Pathway / Metabolic
Propagated by homology from SMP0000915

Summary
Beta-Alanine metabolism starts as a product of aspartate metabolism. Aspartate is decarboxylated by aspartate 1-decarboxylase, releasing carbon dioxide and beta-alanine. Beta-Alanine is then metabolized through a pantothenate synthease resulting in pantothenic acid. Pantothenic acid then undergoes phosphorylation through an ATP-driven pantothenate kinase, resulting in D-4-phosphopantothenate. Pantothenate, vitamin B5, is a precursor for synthesis of 4'-phosphopantetheine moiety of coenzyme A and acyl carrier protein. Plants and microorganisms can synthesize pantothenate de novo, but animals must obtain it from diet. Enzymes of beta-alanine metabolism are targets for anti-microbial drugs.